One subsystem of Generated by homology with MetaCyc database (JunGeng/Microbiota-D3), a genome-scale metabolic model of Alistipes sp. HGB5: 4 reactions and 5 genes.

1. phosphoribosylaminemdashglycine ligase;phosphoribosylglycinamidine synthetase;phosphoribosylglycinamide ligase, EC 6.3.4.13
   5-phospho-beta-D-ribosylamine + ATP + glycine => N1-(5-phospho-beta-D-ribosyl)glycinamide + ADP + H+ + phosphate  (system)
   Genes: WP_009597384.1 or WP_009597404.1
   Rhea 17453; KEGG R04144

2. phosphoribosylglycinamide formyltransferase
   N1-(5-phospho-beta-D-ribosyl)glycinamide + ATP + formate => N2-formyl-N1-(5-phospho-beta-D-ribosyl)glycinamide + ADP + H+ + phosphate  (system)
   Genes: WP_009596658.1
   Rhea 24830; KEGG R06974

3. phosphoribosylformylglycinamidine cyclo-ligase;phosphoribosylformylglycinamide cyclo-ligase;phosphoribosylaminoimidazole synthetase, EC 6.3.3.1
   2-(formamido)-N1-(5-phospho-beta-D-ribosyl)acetamidine + ATP => 5-amino-1-(5-phospho-beta-D-ribosyl)imidazole + ADP + H+ + phosphate  (system)
   Genes: WP_009597404.1 or WP_009597426.1
   Rhea 23033; KEGG R04208

4. amidophosphoribosyltransferase;phosphoribosylpyrophosphate amidotransferase, EC 2.4.2.14
   5-phospho-beta-D-ribosylamine + L-glutamate + diphosphate <=> L-glutamine + 5-phospho-alpha-D-ribose 1-diphosphate + H2O  (system)
   Genes: WP_009597386.1
   Rhea 14908; KEGG R01072

Subsystem: superpathway of 5-aminoimidazole ribonucleotide biosynthesis